KBase model GCF_000313635.1: Transport, Inner Membrane
Organism: Mesomycoplasma hyorhinis SK76
21 reactions and 11 genes.
The model file names no subsystems; reactions are grouped by the subsystem or pathway that their identifiers have in BiGG, VMH, KEGG or MetaCyc, so a group may be only a fragment of its pathway.

1. D-xylose transport via ABC system
   H2O [cytosol] + ATP [cytosol] + Xylose [extracellular space] => ADP [cytosol] + Phosphate [cytosol] + H+ [cytosol] + Xylose [cytosol]
   Genes: MOS_RS00910

2. D-glucosamine transport via PEP:Pyr PTS
   Phosphoenolpyruvate [cytosol] + GLUM [extracellular space] <=> Pyruvate [cytosol] + D-Glucosamine phosphate [cytosol]
   Genes: MOS_RS02705

3. D-fructose transport via PEP:Pyr PTS
   Phosphoenolpyruvate [cytosol] + D-Fructose [extracellular space] <=> Pyruvate [cytosol] + D-fructose-1-phosphate [cytosol]
   Genes: MOS_RS01285 and MOS_RS02705

4. mannitol transport via PEP:Pyr PTS
   Phosphoenolpyruvate [cytosol] + D-Mannitol [extracellular space] <=> Pyruvate [cytosol] + D-mannitol-1-phosphate [cytosol]
   Genes: MOS_RS02705

5. maltose transport via PEP:Pyr PTS
   Phosphoenolpyruvate [cytosol] + Maltose [extracellular space] <=> Pyruvate [cytosol] + maltose-6-phosphate [cytosol]
   Genes: MOS_RS02705

6. sucrose transport via PEP:Pyr PTS
   Phosphoenolpyruvate [cytosol] + Sucrose [extracellular space] <=> Pyruvate [cytosol] + 6-Phosphosucrose [cytosol]
   Genes: MOS_RS02705

7. Galactitol transport via PEP:Pyr PTS
   Phosphoenolpyruvate [cytosol] + Dulcose [extracellular space] <=> Pyruvate [cytosol] + Galactitol 1-phosphate [cytosol]
   Genes: MOS_RS02705

8. N-Acetyl-D-glucosamine transport via PEP:Pyr PTS
   Phosphoenolpyruvate [cytosol] + N-Acetyl-D-glucosamine [extracellular space] <=> Pyruvate [cytosol] + N-Acetyl-D-glucosamine 6-phosphate [cytosol]
   Genes: MOS_RS02705

9. arbutin transport via PEP:Pyr PTS
   Phosphoenolpyruvate [cytosol] + Ursin [extracellular space] <=> Pyruvate [cytosol] + Arbutin-6P [cytosol]
   Genes: MOS_RS02705

10. D-sorbitol transport via PEP:Pyr PTS
   Phosphoenolpyruvate [cytosol] + Sorbitol [extracellular space] <=> Pyruvate [cytosol] + Sorbitol 6-phosphate [cytosol]
   Genes: MOS_RS02705

11. D-mannose transport via PEP:Pyr PTS
   Phosphoenolpyruvate [cytosol] + D-Mannose [extracellular space] <=> Pyruvate [cytosol] + D-mannose-6-phosphate [cytosol]
   Genes: MOS_RS02705

12. D-glucose transport via PEP:Pyr PTS
   D-Glucose [extracellular space] + Phosphoenolpyruvate [cytosol] <=> Pyruvate [cytosol] + D-glucose-6-phosphate [cytosol]
   Genes: MOS_RS02705

13. trehalose transport via PEP:Pyr PTS
   Phosphoenolpyruvate [cytosol] + TRHL [extracellular space] <=> Pyruvate [cytosol] + Trehalose 6-phosphate [cytosol]
   Genes: MOS_RS02705

14. spermidine transport via ABC system, EC 3.6.3.31
   H2O [cytosol] + ATP [cytosol] + Spermidine [extracellular space] => ADP [cytosol] + Phosphate [cytosol] + H+ [cytosol] + Spermidine [cytosol]
   Genes: MOS_RS02640 and MOS_RS02630 and MOS_RS02635

15. putrescine transport via ABC system, EC 3.6.3.31
   H2O [cytosol] + ATP [cytosol] + Putrescine [extracellular space] => ADP [cytosol] + Phosphate [cytosol] + H+ [cytosol] + Putrescine [cytosol]
   Genes: MOS_RS02640 and MOS_RS02630 and MOS_RS02635

16. L-arabinose transport via ABC system
   H2O [cytosol] + ATP [cytosol] + L-Arabinose [extracellular space] => ADP [cytosol] + Phosphate [cytosol] + H+ [cytosol] + L-Arabinose [cytosol]
   Genes: MOS_RS00350 or MOS_RS00905

17. ATP phosphohydrolase (disaccharide-importing), EC 3.6.3.18
   H2O [cytosol] + ATP [cytosol] + Amylotriose [extracellular space] => ADP [cytosol] + Phosphate [cytosol] + H+ [cytosol] + Amylotriose [cytosol]
   Genes: MOS_RS01080 and MOS_RS01090 and MOS_RS01085

18. Maltose-ABC transport, EC 3.6.3.18, 3.6.3.19, 3.A.1.1.-
   H2O [cytosol] + ATP [cytosol] + Maltose [extracellular space] => ADP [cytosol] + Phosphate [cytosol] + H+ [cytosol] + Maltose [cytosol]
   Genes: MOS_RS01080 or MOS_RS00350 or (MOS_RS01090 and MOS_RS01085)

19. maltohexaose transport via ABC system
   H2O [cytosol] + ATP [cytosol] + Maltohexaose [extracellular space] => ADP [cytosol] + Phosphate [cytosol] + H+ [cytosol] + Maltohexaose [cytosol]
   Genes: MOS_RS01090 or MOS_RS01085 or MOS_RS01080

20. D-Glucose-ABC transport, EC 7.5.2.-
   H2O [cytosol] + ATP [cytosol] + D-Glucose [extracellular space] => ADP [cytosol] + Phosphate [cytosol] + D-Glucose [cytosol] + H+ [cytosol]
   Genes: MOS_RS00350

21. manganese transport in via proton symport, EC 2.A.55.-.-
   Mn2+ [extracellular space] + H+ [extracellular space] => Mn2+ [cytosol] + H+ [cytosol]

Genes: MOS_RS00910, MOS_RS02705, MOS_RS01285, MOS_RS02640, MOS_RS02630, MOS_RS02635, MOS_RS00350, MOS_RS00905, MOS_RS01080, MOS_RS01090, MOS_RS01085